sucrose degradation I (sucrose phosphotransferase) in an organism or community that the file does not name
Subsystem of filtered-Reactions.tbl (DriesClose/Validation-PaRMMoSaHN), a genome-scale metabolic model of an organism or community that the file does not name. It holds 3 reactions and 2 genes.

reaction | equation | compartment | EC | gene rule | PMID
rxn00547_c0: ATP:D-fructose 6-phosphotransferase | ATP + D-Fructose => H+ + ADP + D-fructose-6-phosphate | cytosol | 2.7.1.4 | NOEMGP_06225 or NOEMGP_15455 | -
rxn15081_c0: ATP:D-fructose 6-phosphotransferase | ATP + D-Fructose => H+ + ADP + 6-O-phosphonato-beta-D-fructofuranose | cytosol | 2.7.1.4 | NOEMGP_06225 or NOEMGP_15455 | -
rxn15435_c0: ATP:D-fructose 6-phosphotransferase | ATP + FRUCTOSE => H+ + ADP + 6-O-phosphonato-beta-D-fructofuranose | cytosol | 2.7.1.4 | NOEMGP_06225 or NOEMGP_15455 | -

Genes: NOEMGP_06225, NOEMGP_15455